Tyrosine metabolism - Sphingomonas sp. M1-B02
KEGG pathway spmb00350
Organism: Sphingomonas sp. M1-B02 (Prokaryotes > Bacteria > Alphaproteobacteria > Sphingomonas)
Derived from the reference map by orthology, which does not show that the pathway is active here.
Only part of this genome's gene assignments is listed here.
Class: Metabolism > Amino acid metabolism

[Reactions]
* Homogentisate => 4-Maleylacetoacetate. Homogentisate + Oxygen <=> 4-Maleylacetoacetate (R02519, EC 1.13.11.5). Catalysed by homogentisate 1,2-dioxygenase: hmgA (OKW87_04360).
* 4-Maleylacetoacetate <=> 4-Fumarylacetoacetate (R03181, EC 5.2.1.2). Catalysed by maleylacetoacetate isomerase: maiA (OKW87_10250).
